One subsystem of AGORA2 Lactococcus lactis subsp cremoris MG1363, a genome-scale metabolic model of Lactococcus lactis subsp cremoris MG1363, version 2.01: 155 reactions and 17 genes.
Reactions are grouped by the subsystem they have in other AGORA2 strains.

- 14-methyl-hexa-decanoyl-ACP + CoA ⇌ acyl carrier protein + fa12coa,Anteiso-C17:0 CoA Anteisoheptadecanoyl-CoA in the cytoplasm. 14-methyl-hexa-decanoyl-ACP[acyl-carrier-protein] transferase (EC 2.3.1.180), encoded by LLMG_RS08955.
- 2-methylbutanoyl-CoA(4-) + acyl carrier protein ⇌ 2-methylbutanoyl-ACP,2-methylbutyryl-ACP + CoA in the cytoplasm. 2-methylbutanoyl-CoA[acyl-carrier-protein] transferase (EC 2.3.1.180), encoded by LLMG_RS08955.
- 12-methyl-tetra-decanoyl-ACP + CoA ⇌ acyl carrier protein + fa4coa,Anteiso-C15:0 CoA Anteisopentadecanoyl-CoA in the cytoplasm. 12-methyl-tetra-decanoyl-ACP[acyl-carrier-protein] transferase (EC 2.3.1.180), encoded by LLMG_RS08955.
- acyl carrier protein + isobutyryl-CoA(4-) ⇌ 2-methylpropionyl-ACP,isobutyryl-ACP + CoA in the cytoplasm. 2-methylpropionyl-CoA[acyl-carrier-protein] transferase (EC 2.3.1.180), encoded by LLMG_RS08955.
- 14-methyl-pentadecanoyl-ACP + CoA ⇌ acyl carrier protein + fa6coa,Iso-C16:0 CoA Isohexadecanoyl-CoA in the cytoplasm. 14-methyl-pentadecanoyl-ACP[acyl-carrier-protein] transferase (EC 2.3.1.180), encoded by LLMG_RS08955.
- 15-methyl-hexa-decanoyl-ACP + CoA ⇌ acyl carrier protein + fa11coa, Iso-C17:0 CoA Isoheptadecanoyl-CoA in the cytoplasm. 15-methyl-hexa-decanoyl-ACP[acyl-carrier-protein] transferase (EC 2.3.1.180), encoded by LLMG_RS08955.
- 13-methyl-tetra-decanoyl-ACP + CoA ⇌ acyl carrier protein + fa3coa,Iso-C15:0 CoA Isopentadecanoyl-CoA in the cytoplasm. 13-methyl-tetra-decanoyl-ACP[acyl-carrier-protein] transferase (EC 2.3.1.180), encoded by LLMG_RS08955.
- 12-methyl-tridecanoyl-ACP + CoA ⇌ acyl carrier protein + fa1coa,Iso-C14:0 CoA Isotetradecanoyl-CoA in the cytoplasm. 12-methyl-tridecanoyl-ACP[acyl-carrier-protein] transferase (EC 2.3.1.180), encoded by LLMG_RS08955.
- acyl carrier protein + Isovaleryl-CoA ⇌ 3-methylbutanoyl-ACP,isovaleryl-ACP + CoA in the cytoplasm. 3-methylbutanoyl-CoA[acyl-carrier-protein] transferase (EC 2.3.1.180), encoded by LLMG_RS08955.
- CoA + Palmitoyl-ACP (n-C16:0ACP) ⇌ acyl carrier protein + Palmitoyl-CoA (n-C16:0CoA) in the cytoplasm. hexadecanoyl-ACP[acyl-carrier-protein] transferase (EC 2.3.1.180), encoded by LLMG_RS08955.
- CoA + Octadecanoyl-ACP (n-C18:0ACP) ⇌ acyl carrier protein + Stearoyl-CoA (n-C18:0CoA) in the cytoplasm. stearyl-ACP[acyl-carrier-protein] transferase (EC 2.3.1.180), encoded by LLMG_RS08955.
- CoA + Myristoyl-ACP (n-C14:0ACP) ⇌ acyl carrier protein + Tetradecanoyl-CoA (n-C14:0CoA) in the cytoplasm. tetradecanoyl-ACP[acyl-carrier-protein] transferase (EC 2.3.1.180), encoded by LLMG_RS08955.
- 1-tetradecanoyl-sn-glycerol 3-phosphate + Tetradecanoyl-CoA (n-C14:0CoA) → CoA + 1,2-ditetradecanoyl-sn-glycerol 3-phosphate in the cytoplasm. myristoyl-1-acylglycerol-3-phosphate O-acyltransferase (EC 2.3.1.51), encoded by LLMG_RS00635.
- CTP + H+ + 1,2-ditetradecanoyl-sn-glycerol 3-phosphate → CDP-1,2-ditetradecanoylglycerol + Diphosphate in the cytoplasm. CDP-diacylglycerol synthetase (n-C14:0) (EC 2.7.7.41), encoded by LLMG_RS12105.
- CDP-1,2-ditetradecanoylglycerol + Glycerol 3-phosphate → CMP + H+ + Phosphatidylglycerophosphate (ditetradecanoyl, n-C14:0) in the cytoplasm. Phosphatidylglycerol synthase (n-C14:0) (EC 2.7.8.5), encoded by LLMG_RS11155.
- 1-octadecanoyl-sn-glycerol 3-phosphate + Stearoyl-CoA (n-C18:0CoA) → CoA + 1,2-dioctadecanoyl-sn-glycerol 3-phosphate in the cytoplasm. stearoyl-1-acylglycerol-3-phosphate O-acyltransferase (EC 2.3.1.51), encoded by LLMG_RS00635.
- CTP + H+ + 1,2-dioctadecanoyl-sn-glycerol 3-phosphate → CDP-1,2-dioctadecanoylglycerol + Diphosphate in the cytoplasm. CDP-diacylglycerol synthetase (n-C18:0) (EC 2.7.7.41), encoded by LLMG_RS12105.
- CDP-1,2-dioctadecanoylglycerol + Glycerol 3-phosphate → CMP + H+ + Phosphatidylglycerophosphate (dioctadecanoyl, n-C18:0) in the cytoplasm. Phosphatidylglycerol synthase (n-C18:0) (EC 2.7.8.5), encoded by LLMG_RS11155.
- H2O + Phosphatidylglycerophosphate (dioctadecanoyl, n-C18:0) → Phosphatidylglycerol (dioctadecanoyl, n-C18:0) + phosphate in the cytoplasm. phosphatidylglycerol phosphate phosphatase (n-C18:0) (EC 3.1.3.27), no gene assigned.
- 2 Phosphatidylglycerol (dioctadecanoyl, n-C18:0) ⇌ cardiolipin (tetraoctadecanoyl, n-C18:0) + Glycerol in the cytoplasm. stearoyl-cardiolipin synthase (EC 2.7.8.-), encoded by LLMG_RS07830.
- 2 Phosphatidylglycerol (ditetradecanoyl, n-C14:0) ⇌ cardiolipin (tetratetradecanoyl, n-C14:0) + Glycerol in the cytoplasm. myristoyl-cardiolipin synthase (EC 2.7.8.-), encoded by LLMG_RS07830.
- 2 Phosphatidylglycerol (dihexadecanoyl, n-C16:0) ⇌ cardiolipin (tetrahexadecanoyl, n-C16:0) + Glycerol in the cytoplasm. palmitoyl-cardiolipin synthase (EC 2.7.8.-), encoded by LLMG_RS07830.
- 2 Phosphatidylglycerol (12-methyl-tetradecanoyl, anteiso-C15) ⇌ cardiolipin (12-methyl-tetradecanoyl, anteiso-C15) + Glycerol in the cytoplasm. anteisopentadecanoyl-cardiolipin synthase (EC 2.7.8.-), encoded by LLMG_RS07830.
- 2 Phosphatidylglycerol (14-methyl-hexadecanoyl, anteiso-C17) ⇌ cardiolipin (14-methyl-hexadecanoyl, anteiso-C17) + Glycerol in the cytoplasm. anteisoheptadecanoyl-cardiolipin synthase (EC 2.7.8.-), encoded by LLMG_RS07830.
- 2 Phosphatidylglycerol (12-methyltridecanoyl, iso-C14) ⇌ cardiolipin (12-methyl-tridecanoyl, iso-C14) + Glycerol in the cytoplasm. isotetradecanoyl-cardiolipin synthase (EC 2.7.8.-), encoded by LLMG_RS07830.
- 2 Phosphatidylglycerol (13-methyltetradecanoyl, iso-C15) ⇌ cardiolipin (13-methyl-tetradecanoyl, iso-C15) + Glycerol in the cytoplasm. isopentadecanoyl-cardiolipin synthase (EC 2.7.8.-), encoded by LLMG_RS07830.
- 2 Phosphatidylglycerol (14-methylpentadecanoyl, iso-C16) ⇌ cardiolipin (14-methyl-pentadecanoyl, iso-C16) + Glycerol in the cytoplasm. isohexadecanoyl-cardiolipin synthase (EC 2.7.8.-), encoded by LLMG_RS07830.
- 2 Phosphatidylglycerol (15-methyl-hexadecanoyl, iso-C17) ⇌ cardiolipin (15-methyl-hexadecanoyl, iso-C17) + Glycerol in the cytoplasm. isoheptadecanoyl-cardiolipin synthase (EC 2.7.8.-), encoded by LLMG_RS07830.
- Glycerol + NAD+ → glycerone + H+ + NADH in the cytoplasm. Glycerol dehydrogenase (EC 1.1.1.6), encoded by LLMG_RS04820.
- ATP + Glycerol → ADP + Glycerol 3-phosphate + H+ in the cytoplasm. Glycerol Kinase (EC 2.7.1.30), encoded by LLMG_RS05580.
- Dodecanoyl-ACP (n-C12:0ACP) + Glycerol 3-phosphate → 1-acyl-sn-glycerol 3-phosphate(2-) + acyl carrier protein in the cytoplasm. glycerol-3-phosphate acyltransferase (C12:0) (EC 2.3.1.15), encoded by LLMG_RS07745 and LLMG_RS00450.
- 1-acyl-sn-glycerol 3-phosphate(2-) + Dodecanoyl-ACP (n-C12:0ACP) → acyl carrier protein + 1,2-didodecanoyl-sn-glycerol 3-phosphate in the cytoplasm. 1-tetradecanoyl-sn-glycerol 3-phosphate O-acyltransferase (n-C12:0) (EC 2.3.1.51), encoded by LLMG_RS00635.
- CTP + H+ + 1,2-didodecanoyl-sn-glycerol 3-phosphate → CDP-1,2-didodecanoylglycerol + Diphosphate in the cytoplasm. CDP-diacylglycerol synthetase (n-C12:0) (EC 2.7.7.41), encoded by LLMG_RS12105.
- CDP-1,2-didodecanoylglycerol + Glycerol 3-phosphate → CMP + H+ + Phosphatidylglycerophosphate (didodecanoyl, n-C12:0) in the cytoplasm. Phosphatidylglycerol synthase (n-C12:0) (EC 2.7.8.5), encoded by LLMG_RS11155.
- 1-acyl-sn-glycerol 3-phosphate(2-) + H2O → laurate + Glycerol 3-phosphate + H+ in the cytoplasm. Lysophospholipase L1 (2-acylglycerophosphotidate, n-C12:0) (EC 3.1.1.5), encoded by LLMG_RS04770.
- Glycerol 3-phosphate + Myristoyl-ACP (n-C14:0ACP) → 1-tetradecanoyl-sn-glycerol 3-phosphate + acyl carrier protein in the cytoplasm. glycerol-3-phosphate acyltransferase (C14:0) (EC 2.3.1.15), encoded by LLMG_RS07745 and LLMG_RS00450.
- 1-tetradecanoyl-sn-glycerol 3-phosphate + Myristoyl-ACP (n-C14:0ACP) → acyl carrier protein + 1,2-ditetradecanoyl-sn-glycerol 3-phosphate in the cytoplasm. 1-tetradecanoyl-sn-glycerol 3-phosphate O-acyltransferase (n-C14:0) (EC 2.3.1.51), encoded by LLMG_RS00635.
- 1-tetradecanoyl-sn-glycerol 3-phosphate + H2O → Glycerol 3-phosphate + H+ + tetradecanoate (n-C14:0) in the cytoplasm. Lysophospholipase L1 (2-acylglycerophosphotidate, n-C14:0) (EC 3.1.1.5), encoded by LLMG_RS04770.
- Glycerol 3-phosphate + cis-tetradec-7-enoyl-[acyl-carrier protein] (n-C14:1) → 1-tetradec-7-enoyl-sn-glycerol 3-phosphate + acyl carrier protein in the cytoplasm. glycerol-3-phosphate acyltransferase (C14:1) (EC 2.3.1.15), encoded by LLMG_RS07745 and LLMG_RS00450.
- 1-tetradec-7-enoyl-sn-glycerol 3-phosphate + cis-tetradec-7-enoyl-[acyl-carrier protein] (n-C14:1) → acyl carrier protein + 1,2-ditetradec-7-enoyl-sn-glycerol 3-phosphate in the cytoplasm. 1-tetradec-7-enoyl-sn-glycerol 3-phosphate O-acyltransferase (n-C14:1) (EC 2.3.1.51), encoded by LLMG_RS00635.
- CTP + H+ + 1,2-ditetradec-7-enoyl-sn-glycerol 3-phosphate → CDP-1,2-ditetradec-7-enoylglycerol + Diphosphate in the cytoplasm. CDP-diacylglycerol synthetase (n-C14:1) (EC 2.7.7.41), encoded by LLMG_RS12105.
- CDP-1,2-ditetradec-7-enoylglycerol + Glycerol 3-phosphate → CMP + H+ + Phosphatidylglycerophosphate (ditetradec-7-enoyl, n-C14:1) in the cytoplasm. Phosphatidylglycerol synthase (n-C14:1) (EC 2.7.8.5), encoded by LLMG_RS11155.
- 1-tetradec-7-enoyl-sn-glycerol 3-phosphate + H2O → Glycerol 3-phosphate + H+ + tetradecenoate (n-C14:1) in the cytoplasm. Lysophospholipase L1 (2-acylglycerophosphotidate, n-C14:1) (EC 3.1.1.5), encoded by LLMG_RS04770.
- Glycerol 3-phosphate + Palmitoyl-ACP (n-C16:0ACP) → 1-hexadecanoyl-sn-glycerol 3-phosphate + acyl carrier protein in the cytoplasm. glycerol-3-phosphate acyltransferase (C16:0) (EC 2.3.1.15), encoded by LLMG_RS00450 and LLMG_RS07745.
- 1-hexadecanoyl-sn-glycerol 3-phosphate + Palmitoyl-CoA (n-C16:0CoA) → CoA + 1,2-dihexadecanoyl-sn-glycerol 3-phosphate in the cytoplasm. palmitoyl-1-acylglycerol-3-phosphate O-acyltransferase (EC 2.3.1.51), encoded by LLMG_RS00635.
- CTP + H+ + 1,2-dihexadecanoyl-sn-glycerol 3-phosphate → CDP-1,2-dihexadecanoylglycerol + Diphosphate in the cytoplasm. CDP-diacylglycerol synthetase (n-C16:0) (EC 2.7.7.41), encoded by LLMG_RS12105.
- CDP-1,2-dihexadecanoylglycerol + Glycerol 3-phosphate → CMP + H+ + Phosphatidylglycerophosphate (dihexadecanoyl, n-C16:0) in the cytoplasm. Phosphatidylglycerol synthase (n-C16:0) (EC 2.7.8.5), encoded by LLMG_RS11155.
- 1-hexadecanoyl-sn-glycerol 3-phosphate + Palmitoyl-ACP (n-C16:0ACP) → acyl carrier protein + 1,2-dihexadecanoyl-sn-glycerol 3-phosphate in the cytoplasm. 1-hexadecanoyl-sn-glycerol 3-phosphate O-acyltransferase (n-C16:0) (EC 2.3.1.51), encoded by LLMG_RS00635.
- 1-hexadecanoyl-sn-glycerol 3-phosphate + H2O → Glycerol 3-phosphate + H+ + Hexadecanoate (n-C16:0) in the cytoplasm. Lysophospholipase L1 (2-acylglycerophosphotidate, n-C16:0) (EC 3.1.1.5), encoded by LLMG_RS04770.
- Glycerol 3-phosphate + cis-hexadec-9-enoyl-[acyl-carrier protein] (n-C16:1) → 1-hexadec-9-enoyl-sn-glycerol 3-phosphate + acyl carrier protein in the cytoplasm. glycerol-3-phosphate acyltransferase (C16:1) (EC 2.3.1.15), encoded by LLMG_RS07745 and LLMG_RS00450.
- 1-hexadec-9-enoyl-sn-glycerol 3-phosphate + cis-hexadec-9-enoyl-[acyl-carrier protein] (n-C16:1) → acyl carrier protein + 1,2-dihexadec-9-enoyl-sn-glycerol 3-phosphate in the cytoplasm. 1-hexadec-7-enoyl-sn-glycerol 3-phosphate O-acyltransferase (n-C16:1) (EC 2.3.1.51), encoded by LLMG_RS00635.
- CTP + H+ + 1,2-dihexadec-9-enoyl-sn-glycerol 3-phosphate → CDP-1,2-dihexadec-9-enoylglycerol + Diphosphate in the cytoplasm. CDP-diacylglycerol synthetase (n-C16:1) (EC 2.7.7.41), encoded by LLMG_RS12105.
- CDP-1,2-dihexadec-9-enoylglycerol + Glycerol 3-phosphate → CMP + H+ + Phosphatidylglycerophosphate (dihexadec-9-enoyl, n-C16:1) in the cytoplasm. Phosphatidylglycerol synthase (n-C16:1) (EC 2.7.8.5), encoded by LLMG_RS11155.
- 1-hexadec-9-enoyl-sn-glycerol 3-phosphate + H2O → Glycerol 3-phosphate + H+ + Hexadecenoate (n-C16:1) in the cytoplasm. Lysophospholipase L1 (2-acylglycerophosphotidate, n-C16:1) (EC 3.1.1.5), encoded by LLMG_RS04770.
- Glycerol 3-phosphate + Octadecanoyl-ACP (n-C18:0ACP) → 1-octadecanoyl-sn-glycerol 3-phosphate + acyl carrier protein in the cytoplasm. glycerol-3-phosphate acyltransferase (C18:0) (EC 2.3.1.15), encoded by LLMG_RS07745 and LLMG_RS00450.
- 1-octadecanoyl-sn-glycerol 3-phosphate + Octadecanoyl-ACP (n-C18:0ACP) → acyl carrier protein + 1,2-dioctadecanoyl-sn-glycerol 3-phosphate in the cytoplasm. 1-octadecanoyl-sn-glycerol 3-phosphate O-acyltransferase (n-C18:0) (EC 2.3.1.51), encoded by LLMG_RS00635.
- H2O + 1,2-dioctadecanoyl-sn-glycerol 3-phosphate → 1,2-Diacyl-sn-glycerol (dioctadecanoyl, n-C18:0) + phosphate in the cytoplasm. Phosphatidate phosphatase (n-C18:0) (EC 3.1.3.4), no gene assigned.
- 1,2-Diacyl-sn-glycerol (dioctadecanoyl, n-C18:0) + ATP → ADP + H+ + 1,2-dioctadecanoyl-sn-glycerol 3-phosphate in the cytoplasm. diacylglycerol kinase (n-C18:0) (EC 2.7.1.107), encoded by LLMG_RS07495.
- 1-octadecanoyl-sn-glycerol 3-phosphate + H2O → Glycerol 3-phosphate + H+ + octadecanoate (n-C18:0) in the cytoplasm. Lysophospholipase L1 (2-acylglycerophosphotidate, n-C18:0) (EC 3.1.1.5), encoded by LLMG_RS04770.
- Glycerol 3-phosphate + cis-octadec-11-enoyl-[acyl-carrier protein] (n-C18:1) → 1-octadec-11-enoyl-sn-glycerol 3-phosphate + acyl carrier protein in the cytoplasm. glycerol-3-phosphate acyltransferase (C18:1) (EC 2.3.1.15), encoded by LLMG_RS00450 and LLMG_RS07745.
- 1-octadec-11-enoyl-sn-glycerol 3-phosphate + cis-octadec-11-enoyl-[acyl-carrier protein] (n-C18:1) → acyl carrier protein + 1,2-dioctadec-11-enoyl-sn-glycerol 3-phosphate in the cytoplasm. 1-octadec-7-enoyl-sn-glycerol 3-phosphate O-acyltransferase (n-C18:1) (EC 2.3.1.51), encoded by LLMG_RS00635.
- CTP + H+ + 1,2-dioctadec-11-enoyl-sn-glycerol 3-phosphate → CDP-1,2-dioctadec-11-enoylglycerol + Diphosphate in the cytoplasm. CDP-diacylglycerol synthetase (n-C18:1) (EC 2.7.7.41), encoded by LLMG_RS12105.
- CDP-1,2-dioctadec-11-enoylglycerol + Glycerol 3-phosphate → CMP + H+ + Phosphatidylglycerophosphate (dioctadec-11-enoyl, n-C18:1) in the cytoplasm. Phosphatidylglycerol synthase (n-C18:1) (EC 2.7.8.5), encoded by LLMG_RS11155.
- 1-octadec-11-enoyl-sn-glycerol 3-phosphate + H2O → Glycerol 3-phosphate + H+ + octadecenoate (n-C18:1) in the cytoplasm. Lysophospholipase L1 (2-acylglycerophosphotidate, n-C18:1) (EC 3.1.1.5), encoded by LLMG_RS04770.
- fa4coa,Anteiso-C15:0 CoA Anteisopentadecanoyl-CoA + Glycerol 3-phosphate + H+ → 1-anteisopentadecanoyl-sn-glycerol 3-phosphate (12-methyl-tetradecanoyl, anteiso-C15) + CoA in the cytoplasm. anteisopentadecanoyl-glycerol-3-phosphate O-acyltransferase (EC 2.3.1.15), encoded by LLMG_RS07745 and LLMG_RS00450.
- 1-anteisopentadecanoyl-sn-glycerol 3-phosphate (12-methyl-tetradecanoyl, anteiso-C15) + fa4coa,Anteiso-C15:0 CoA Anteisopentadecanoyl-CoA → CoA + H+ + 1,2-dianteisopentadecanoyl-sn-glycerol 3-phosphate (12-methyl-tetradecanoyl, anteiso-C15) in the cytoplasm. anteisopentadecanoyl-1-acylglycerol-3-phosphate O-acyltransferase (EC 2.3.1.51), encoded by LLMG_RS00635.
- CTP + H+ + 1,2-dianteisopentadecanoyl-sn-glycerol 3-phosphate (12-methyl-tetradecanoyl, anteiso-C15) → CDP-1,2-dianteisopentadecanoylglycerol (12-methyl-tetradecanoyl, anteiso-C15) + Diphosphate in the cytoplasm. anteisopentadecanoyl-phosphatidate cytidylyltransferase (EC 2.7.7.41), encoded by LLMG_RS12105.
- CDP-1,2-dianteisopentadecanoylglycerol (12-methyl-tetradecanoyl, anteiso-C15) + Glycerol 3-phosphate → CMP + H+ + Phosphatidylglycerophosphate (12-methyl-tetradecanoyl, anteiso-C15) in the cytoplasm. anteisopentadecanoyl-CDPdiacylglycerolsn-glycerol-3-phosphate 3-phosphatidyltransferase (EC 2.7.8.5), encoded by LLMG_RS11155.
- fa12coa,Anteiso-C17:0 CoA Anteisoheptadecanoyl-CoA + Glycerol 3-phosphate → 1-anteisoheptadecanoyl-sn-glycerol 3-phosphate (14-methyl-hexadecanoyl, anteiso-C17) + CoA in the cytoplasm. anteisoheptadecanoyl-glycerol-3-phosphate O-acyltransferase (EC 2.3.1.15), encoded by LLMG_RS00450 and LLMG_RS07745.
- 1-anteisoheptadecanoyl-sn-glycerol 3-phosphate (14-methyl-hexadecanoyl, anteiso-C17) + fa12coa,Anteiso-C17:0 CoA Anteisoheptadecanoyl-CoA → CoA + 1,2-dianteisoheptadecanoyl-sn-glycerol 3-phosphate (14-methyl-hexadecanoyl, anteiso-C17) in the cytoplasm. anteisoheptadecanoyl-1-acylglycerol-3-phosphate O-acyltransferase (EC 2.3.1.51), encoded by LLMG_RS00635.
- CTP + H+ + 1,2-dianteisoheptadecanoyl-sn-glycerol 3-phosphate (14-methyl-hexadecanoyl, anteiso-C17) → CDP-1,2-dianteisoheptadecanoylglycerol (14-methyl-hexadecanoyl, anteiso-C17) + Diphosphate in the cytoplasm. anteisoheptadecanoyl-phosphatidate cytidylyltransferase (EC 2.7.7.41), encoded by LLMG_RS12105.
- CDP-1,2-dianteisoheptadecanoylglycerol (14-methyl-hexadecanoyl, anteiso-C17) + Glycerol 3-phosphate → CMP + H+ + Phosphatidylglycerophosphate (14-methyl-hexadecanoyl, anteiso-C17) in the cytoplasm. anteisoheptadecanoyl-CDPdiacylglycerolsn-glycerol-3-phosphate 3-phosphatidyltransferase (EC 2.7.8.5), encoded by LLMG_RS11155.
- H2O + Phosphatidylglycerophosphate (14-methyl-hexadecanoyl, anteiso-C17) → Phosphatidylglycerol (14-methyl-hexadecanoyl, anteiso-C17) + phosphate in the cytoplasm. anteisoheptadecanoyl-Phosphatidylglycerophosphate phosphohydrolase (EC 3.1.3.27), no gene assigned.
- CDP-1,2-dianteisoheptadecanoylglycerol (14-methyl-hexadecanoyl, anteiso-C17) + L-serine → CMP + H+ + Phosphatidylserine (14-methyl-hexadecanoyl, anteiso-C17) in the cytoplasm. anteisoheptadecanoyl-CDPdiacylglycerol-serine O-phosphatidyltransferase (EC 2.7.8.8), no gene assigned.
- H+ + Phosphatidylserine (14-methyl-hexadecanoyl, anteiso-C17) → CO2 + Phosphatidylethanolamine (14-methyl-hexadecanoyl, anteiso-C17) in the cytoplasm. anteisoheptadecanoyl-phosphatidylserine decarboxylase (EC 4.1.1.65), no gene assigned.
- H2O + 1,2-dianteisoheptadecanoyl-sn-glycerol 3-phosphate (14-methyl-hexadecanoyl, anteiso-C17) → 1,2-Dianteisoheptadecanoyl-sn-glycerol + phosphate in the cytoplasm. anteisoheptadecanoyl-phosphatidic acid phosphatase (EC 3.1.3.4), no gene assigned.
- 1,2-Dianteisoheptadecanoyl-sn-glycerol + UDPglucose ⇌ H+ + Monoglucosyl-1,2 dianteisoheptadecanoylglycerol + UDP in the cytoplasm. anteisoheptadecanoyl-UDP-glucosyltransferase (monoglucosyl), no gene assigned.
- Monoglucosyl-1,2 dianteisoheptadecanoylglycerol + UDPglucose ⇌ Diglucosyl-1,2 dianteisoheptadecanoylglycerol + H+ + UDP in the cytoplasm. anteisoheptadecanoyl-UDP-glucosyltransferase (diglucosyl), no gene assigned.
- 1,2-Dianteisoheptadecanoyl-sn-glycerol + ATP → ADP + H+ + 1,2-dianteisoheptadecanoyl-sn-glycerol 3-phosphate (14-methyl-hexadecanoyl, anteiso-C17) in the cytoplasm. anteisoheptadecanoyl-Diacylglycerol kinase (EC 2.7.1.107), encoded by LLMG_RS07495.
- Glycerol 3-phosphate + H+ + fa1coa,Iso-C14:0 CoA Isotetradecanoyl-CoA → 1-isotetradecanoyl-sn-glycerol 3-phosphate (12-methyl-tridecanoyl, iso-C14) + CoA in the cytoplasm. isotetradecanoyl-glycerol-3-phosphate O-acyltransferase (EC 2.3.1.15), encoded by LLMG_RS00450 and LLMG_RS07745.
- 1-isotetradecanoyl-sn-glycerol 3-phosphate (12-methyl-tridecanoyl, iso-C14) + fa1coa,Iso-C14:0 CoA Isotetradecanoyl-CoA → CoA + H+ + 1,2-diisotetradecanoyl-sn-glycerol 3-phosphate (12-methyl-tridecanoyl, iso-C14) in the cytoplasm. isotetradecanoyl-1-acylglycerol-3-phosphate O-acyltransferase (EC 2.3.1.51), encoded by LLMG_RS00635.
- CTP + H+ + 1,2-diisotetradecanoyl-sn-glycerol 3-phosphate (12-methyl-tridecanoyl, iso-C14) → CDP-1,2-diisotetradecanoylglycerol (12-methyl-tridecanoyl, iso-C14) + Diphosphate in the cytoplasm. isotetradecanoyl-phosphatidate cytidylyltransferase (EC 2.7.7.41), encoded by LLMG_RS12105.
- CDP-1,2-diisotetradecanoylglycerol (12-methyl-tridecanoyl, iso-C14) + Glycerol 3-phosphate → CMP + H+ + Phosphatidylglycerophosphate (12-methyltridecanoyl, iso-C14) in the cytoplasm. isotetradecanoyl-CDPdiacylglycerolsn-glycerol-3-phosphate 3-phosphatidyltransferase (EC 2.7.8.5), encoded by LLMG_RS11155.
- Glycerol 3-phosphate + H+ + fa3coa,Iso-C15:0 CoA Isopentadecanoyl-CoA → 1-isopentadecanoyl-sn-glycerol 3-phosphate (13-methyl-tetradecanoyl, iso-C15) + CoA in the cytoplasm. isopentadecanoyl-glycerol-3-phosphate O-acyltransferase (EC 2.3.1.15), encoded by LLMG_RS00450 and LLMG_RS07745.
- 1-isopentadecanoyl-sn-glycerol 3-phosphate (13-methyl-tetradecanoyl, iso-C15) + fa3coa,Iso-C15:0 CoA Isopentadecanoyl-CoA → CoA + H+ + 1,2-diisopentadecanoyl-sn-glycerol 3-phosphate (13-methyl-tetradecanoyl, iso-C15) in the cytoplasm. isopentadecanoyl-1-acylglycerol-3-phosphate O-acyltransferase (EC 2.3.1.51), encoded by LLMG_RS00635.
- CTP + H+ + 1,2-diisopentadecanoyl-sn-glycerol 3-phosphate (13-methyl-tetradecanoyl, iso-C15) → CDP-1,2-diisopentadecanoylglycerol (13-methyl-tetradecanoyl, iso-C15) + Diphosphate in the cytoplasm. isopentadecanoyl-phosphatidate cytidylyltransferase (EC 2.7.7.41), encoded by LLMG_RS12105.
- CDP-1,2-diisopentadecanoylglycerol (13-methyl-tetradecanoyl, iso-C15) + Glycerol 3-phosphate → CMP + H+ + Phosphatidylglycerophosphate (13-methyltetradecanoyl, iso-C15) in the cytoplasm. isopentadecanoyl-CDPdiacylglycerolsn-glycerol-3-phosphate 3-phosphatidyltransferase (EC 2.7.8.5), encoded by LLMG_RS11155.
- Glycerol 3-phosphate + H+ + fa6coa,Iso-C16:0 CoA Isohexadecanoyl-CoA → 1-isohexadecanoyl-sn-glycerol 3-phosphate (14-methyl-pentadecanoyl, iso-C16) + CoA in the cytoplasm. isohexadecanoyl-glycerol-3-phosphate O-acyltransferase (EC 2.3.1.15), encoded by LLMG_RS07745 and LLMG_RS00450.
- 1-isohexadecanoyl-sn-glycerol 3-phosphate (14-methyl-pentadecanoyl, iso-C16) + fa6coa,Iso-C16:0 CoA Isohexadecanoyl-CoA → CoA + H+ + 1,2-diisohexadecanoyl-sn-glycerol 3-phosphate (14-methyl-pentadecanoyl, iso-C16) in the cytoplasm. isohexadecanoyl-1-acylglycerol-3-phosphate O-acyltransferase (EC 2.3.1.51), encoded by LLMG_RS00635.
- CTP + H+ + 1,2-diisohexadecanoyl-sn-glycerol 3-phosphate (14-methyl-pentadecanoyl, iso-C16) → CDP-1,2-diisohexadecanoylglycerol (14-methyl-pentadecanoyl, iso-C16) + Diphosphate in the cytoplasm. isohexadecanoyl-phosphatidate cytidylyltransferase (EC 2.7.7.41), encoded by LLMG_RS12105.
- CDP-1,2-diisohexadecanoylglycerol (14-methyl-pentadecanoyl, iso-C16) + Glycerol 3-phosphate → CMP + H+ + Phosphatidylglycerophosphate (14-methylpentadecanoyl, iso-C16) in the cytoplasm. isohexadecanoyl-CDPdiacylglycerolsn-glycerol-3-phosphate 3-phosphatidyltransferase (EC 2.7.8.5), encoded by LLMG_RS11155.
- Glycerol 3-phosphate + fa11coa, Iso-C17:0 CoA Isoheptadecanoyl-CoA → 1-isoheptadecanoyl-sn-glycerol 3-phosphate (15-methyl-hexadecanoyl, iso-C17) + CoA in the cytoplasm. isoheptadecanoyl-glycerol-3-phosphate O-acyltransferase (EC 2.3.1.15), encoded by LLMG_RS00450 and LLMG_RS07745.
- 1-isoheptadecanoyl-sn-glycerol 3-phosphate (15-methyl-hexadecanoyl, iso-C17) + fa11coa, Iso-C17:0 CoA Isoheptadecanoyl-CoA → CoA + 1,2-diisoheptadecanoyl-sn-glycerol 3-phosphate (15-methyl-hexadecanoyl, iso-C17) in the cytoplasm. isoheptadecanoyl-1-acylglycerol-3-phosphate O-acyltransferase (EC 2.3.1.51), encoded by LLMG_RS00635.
- CTP + H+ + 1,2-diisoheptadecanoyl-sn-glycerol 3-phosphate (15-methyl-hexadecanoyl, iso-C17) → CDP-1,2-diisoheptadecanoylglycerol (15-methyl-hexadecanoyl, iso-C17) + Diphosphate in the cytoplasm. isoheptadecanoyl-phosphatidate cytidylyltransferase (EC 2.7.7.41), encoded by LLMG_RS12105.
- CDP-1,2-diisoheptadecanoylglycerol (15-methyl-hexadecanoyl, iso-C17) + Glycerol 3-phosphate → CMP + H+ + Phosphatidylglycerophosphate (15-methyl-hexadecanoyl, iso-C17) in the cytoplasm. isoheptadecanoyl-CDPdiacylglycerolsn-glycerol-3-phosphate 3-phosphatidyltransferase (EC 2.7.8.5), encoded by LLMG_RS11155.
- H2O + Phosphatidylglycerophosphate (15-methyl-hexadecanoyl, iso-C17) → Phosphatidylglycerol (15-methyl-hexadecanoyl, iso-C17) + phosphate in the cytoplasm. isoheptadecanoyl-Phosphatidylglycerophosphate phosphohydrolase (EC 3.1.3.27), no gene assigned.
- CDP-1,2-diisoheptadecanoylglycerol (15-methyl-hexadecanoyl, iso-C17) + L-serine → CMP + H+ + Phosphatidylserine (15-methyl-hexadecanoyl, iso-C17) in the cytoplasm. isoheptadecanoyl-CDPdiacylglycerol-serine O-phosphatidyltransferase (EC 2.7.8.8), no gene assigned.
- H+ + Phosphatidylserine (15-methyl-hexadecanoyl, iso-C17) → CO2 + Phosphatidylethanolamine (15-methyl-hexadecanoyl, iso-C17) in the cytoplasm. isoheptadecanoyl-phosphatidylserine decarboxylase (EC 4.1.1.65), no gene assigned.
- H2O + 1,2-diisoheptadecanoyl-sn-glycerol 3-phosphate (15-methyl-hexadecanoyl, iso-C17) → 1,2-Diisoheptadecanoyl-sn-glycerol + phosphate in the cytoplasm. isoheptadecanoyl-phosphatidic acid phosphatase (EC 3.1.3.4), no gene assigned.
- 1,2-Diisoheptadecanoyl-sn-glycerol + ATP → ADP + H+ + 1,2-diisoheptadecanoyl-sn-glycerol 3-phosphate (15-methyl-hexadecanoyl, iso-C17) in the cytoplasm. isoheptadecanoyl-Diacylglycerol kinase (EC 2.7.1.107), encoded by LLMG_RS07495.
- CTP + Glycerol 3-phosphate + H+ → CDPglycerol + Diphosphate in the cytoplasm. glycerol-3-phosphate cytidylyltransferase (EC 2.7.7.39), encoded by LLMG_RS08085.
- Glycerol 3-phosphate + NAD+ ⇌ Dihydroxyacetone phosphate + H+ + NADH in the cytoplasm. Glycerol-3-Phosphate Dehydrogenase (NAD) (EC 1.1.1.94), encoded by LLMG_RS05655.
- Dihydroxyacetone phosphate + H2O → glycerone + phosphate in the cytoplasm. Alkaline Phosphatase (EC 3.1.3.1), encoded by LLMG_RS09290.
- Glycerol 3-phosphate + NADP+ → Dihydroxyacetone phosphate + H+ + NADPH in the cytoplasm. glycerol-3-phosphate dehydrogenase (NADP) (EC 1.1.1.94), encoded by LLMG_RS05655.
- CDP-1,2-dioctadecanoylglycerol + L-serine → CMP + H+ + phosphatidylserine (dioctadecanoyl, n-C18:0) in the cytoplasm. Phosphatidylserine syntase (n-C18:0) (EC 2.7.8.8), no gene assigned.
- H+ + phosphatidylserine (dioctadecanoyl, n-C18:0) → CO2 + phosphatidylethanolamine (dioctadecanoyl, n-C18:0) in the cytoplasm. Phosphatidylserine decarboxylase (n-C18:0) (EC 4.1.1.65), no gene assigned.
- Acetyl-CoA + H2O + 2,3,4,5-Tetrahydrodipicolinate ⇌ N Acetyl L 2 amino 6 oxopimelate + CoA in the cytoplasm. apolipoprotein N acyl transferase (EC 2.3.1.-), encoded by 416870.9.62.peg.
- 1,2-Diacyl-sn-glycerol (didodecanoyl, n-C12:0) + ATP → ADP + H+ + 1,2-didodecanoyl-sn-glycerol 3-phosphate in the cytoplasm. diacylglycerol kinase (n-C12:0) (EC 2.7.1.107), encoded by LLMG_RS07495.
- 1,2-Diacyl-sn-glycerol (ditetradecanoyl, n-C14:0) + ATP → ADP + H+ + 1,2-ditetradecanoyl-sn-glycerol 3-phosphate in the cytoplasm. diacylglycerol kinase (n-C14:0) (EC 2.7.1.107), encoded by LLMG_RS07495.
- 1,2-Diacyl-sn-glycerol (ditetradec-7-enoyl, n-C14:1) + ATP → ADP + H+ + 1,2-ditetradec-7-enoyl-sn-glycerol 3-phosphate in the cytoplasm. diacylglycerol kinase (n-C14:1) (EC 2.7.1.107), encoded by LLMG_RS07495.
- 1,2-Diacyl-sn-glycerol (dihexadecanoyl, n-C16:0) + ATP → ADP + H+ + 1,2-dihexadecanoyl-sn-glycerol 3-phosphate in the cytoplasm. diacylglycerol kinase (n-C16:0) (EC 2.7.1.107), encoded by LLMG_RS07495.
- 1,2-Diacyl-sn-glycerol (dihexadec-9-enoyl, n-C16:1) + ATP → ADP + H+ + 1,2-dihexadec-9-enoyl-sn-glycerol 3-phosphate in the cytoplasm. diacylglycerol kinase (n-C16:1) (EC 2.7.1.107), encoded by LLMG_RS07495.
- 1,2-Diacyl-sn-glycerol (dioctadec-11-enoyl, n-C18:1) + ATP → ADP + H+ + 1,2-dioctadec-11-enoyl-sn-glycerol 3-phosphate in the cytoplasm. diacylglycerol kinase (n-C18:1) (EC 2.7.1.107), encoded by LLMG_RS07495.
- sn-Glycero-3-phosphocholine + H2O → Choline + Glycerol 3-phosphate + H+ in the cytoplasm. Glycerophosphodiester Phosphodiesterase (Glycerophosphocholine) (EC 3.1.4.2, 3.1.4.46), encoded by LLMG_RS00415 or LLMG_RS11405.
- 1,2-Dianteisopentadecanoyl-sn-glycerol + ATP → ADP + H+ + 1,2-dianteisopentadecanoyl-sn-glycerol 3-phosphate (12-methyl-tetradecanoyl, anteiso-C15) in the cytoplasm. anteisopentadecanoyl-Diacylglycerol kinase (EC 2.7.1.107), encoded by LLMG_RS07495.
- 1,2-Diisohexadecanoyl-sn-glycerol + ATP → ADP + H+ + 1,2-diisohexadecanoyl-sn-glycerol 3-phosphate (14-methyl-pentadecanoyl, iso-C16) in the cytoplasm. isohexadecanoyl-Diacylglycerol kinase (EC 2.7.1.107), encoded by LLMG_RS07495.
- 1,2-Diisopentadecanoyl-sn-glycerol + ATP → ADP + H+ + 1,2-diisopentadecanoyl-sn-glycerol 3-phosphate (13-methyl-tetradecanoyl, iso-C15) in the cytoplasm. isopentadecanoyl-Diacylglycerol kinase (EC 2.7.1.107), encoded by LLMG_RS07495.
- 1,2-Diisotetradecanoyl-sn-glycerol + ATP → ADP + H+ + 1,2-diisotetradecanoyl-sn-glycerol 3-phosphate (12-methyl-tridecanoyl, iso-C14) in the cytoplasm. isotetradecanoyl-Diacylglycerol kinase (EC 2.7.1.107), encoded by LLMG_RS07495.
- 1-Acyl-sn-glycero-3-phosphoethanolamine (n-C12:0) + H2O → laurate + sn-Glycero-3-phosphoethanolamine + H+ in the cytoplasm. Lysophospholipase L1 (2-acylglycerophosphoethanolamine, n-C12:0) (EC 3.1.1.5), encoded by LLMG_RS04770.
- sn-Glycero-3-phosphoethanolamine + H2O → Ethanolamine + Glycerol 3-phosphate + H+ in the cytoplasm. Glycerophosphodiester phosphodiesterase (Glycerophosphoethanolamine) (EC 3.1.4.46), encoded by LLMG_RS11405 or LLMG_RS00415.
- 1-Acyl-sn-glycero-3-phosphoethanolamine (n-C14:0) + H2O → sn-Glycero-3-phosphoethanolamine + H+ + tetradecanoate (n-C14:0) in the cytoplasm. Lysophospholipase L1 (2-acylglycerophosphoethanolamine, n-C14:0) (EC 3.1.1.5), encoded by LLMG_RS04770.
- 1-Acyl-sn-glycero-3-phosphoethanolamine (n-C14:1) + H2O → sn-Glycero-3-phosphoethanolamine + H+ + tetradecenoate (n-C14:1) in the cytoplasm. Lysophospholipase L1 (2-acylglycerophosphoethanolamine, n-C14:1) (EC 3.1.1.5), encoded by LLMG_RS04770.
- 1-Acyl-sn-glycero-3-phosphoethanolamine (n-C16:0) + H2O → sn-Glycero-3-phosphoethanolamine + H+ + Hexadecanoate (n-C16:0) in the cytoplasm. Lysophospholipase L1 (2-acylglycerophosphoethanolamine, n-C16:0) (EC 3.1.1.5), encoded by LLMG_RS04770.
- 1-Acyl-sn-glycero-3-phosphoethanolamine (n-C16:1) + H2O → sn-Glycero-3-phosphoethanolamine + H+ + Hexadecenoate (n-C16:1) in the cytoplasm. Lysophospholipase L1 (2-acylglycerophosphoethanolamine, n-C16:1) (EC 3.1.1.5), encoded by LLMG_RS04770.
- 1-Acyl-sn-glycero-3-phosphoethanolamine (n-C18:0) + H2O → sn-Glycero-3-phosphoethanolamine + H+ + octadecanoate (n-C18:0) in the cytoplasm. Lysophospholipase L1 (2-acylglycerophosphoethanolamine, n-C18:0) (EC 3.1.1.5), encoded by LLMG_RS04770.
- 1-Acyl-sn-glycero-3-phosphoethanolamine (n-C18:1) + H2O → sn-Glycero-3-phosphoethanolamine + H+ + octadecenoate (n-C18:1) in the cytoplasm. Lysophospholipase L1 (2-acylglycerophosphoethanolamine, n-C18:1) (EC 3.1.1.5), encoded by LLMG_RS04770.
- 1-Acyl-sn-glycero-3-phosphoglycerol (n-C12:0) + H2O → laurate + Glycerophosphoglycerol + H+ in the cytoplasm. Lysophospholipase L1 (2-acylglycerophosphoglycerol, n-C12:0) (EC 3.1.1.5), encoded by LLMG_RS04770.
- Glycerophosphoglycerol + H2O → Glycerol 3-phosphate + Glycerol + H+ in the cytoplasm. Glycerophosphodiester phosphodiesterase (Glycerophosphoglycerol) (EC 3.1.4.46), encoded by LLMG_RS00415 or LLMG_RS11405.
- 1-Acyl-sn-glycero-3-phosphoglycerol (n-C14:0) + H2O → Glycerophosphoglycerol + H+ + tetradecanoate (n-C14:0) in the cytoplasm. Lysophospholipase L1 (2-acylglycerophosphoglycerol, n-C14:0) (EC 3.1.1.5), encoded by LLMG_RS04770.
- 1-Acyl-sn-glycero-3-phosphoglycerol (n-C14:1) + H2O → Glycerophosphoglycerol + H+ + tetradecenoate (n-C14:1) in the cytoplasm. Lysophospholipase L1 (2-acylglycerophosphoglycerol, n-C14:1) (EC 3.1.1.5), encoded by LLMG_RS04770.
- 1-Acyl-sn-glycero-3-phosphoglycerol (n-C16:0) + H2O → Glycerophosphoglycerol + H+ + Hexadecanoate (n-C16:0) in the cytoplasm. Lysophospholipase L1 (2-acylglycerophosphoglycerol, n-C16:0) (EC 3.1.1.5), encoded by LLMG_RS04770.
- 1-Acyl-sn-glycero-3-phosphoglycerol (n-C16:1) + H2O → Glycerophosphoglycerol + H+ + Hexadecenoate (n-C16:1) in the cytoplasm. Lysophospholipase L1 (2-acylglycerophosphoglycerol, n-C16:1) (EC 3.1.1.5), encoded by LLMG_RS04770.
- 1-Acyl-sn-glycero-3-phosphoglycerol (n-C18:0) + H2O → Glycerophosphoglycerol + H+ + octadecanoate (n-C18:0) in the cytoplasm. Lysophospholipase L1 (2-acylglycerophosphoglycerol, n-C18:0) (EC 3.1.1.5), encoded by LLMG_RS04770.
- 1-Acyl-sn-glycero-3-phosphoglycerol (n-C18:1) + H2O → Glycerophosphoglycerol + H+ + octadecenoate (n-C18:1) in the cytoplasm. Lysophospholipase L1 (2-acylglycerophosphoglycerol, n-C18:1) (EC 3.1.1.5), encoded by LLMG_RS04770.
- 2-dodecanoyl-sn-glycerol 3-phosphate + H2O → laurate + Glycerol 3-phosphate + 2 H+ in the cytoplasm. Lysophospholipase L2 (2-acylglycerophosphotidate, n-C12:0) (EC 3.1.1.5), encoded by LLMG_RS04770.
- 2-tetradecanoyl-sn-glycerol 3-phosphate + H2O → Glycerol 3-phosphate + 2 H+ + tetradecanoate (n-C14:0) in the cytoplasm. Lysophospholipase L2 (2-acylglycerophosphotidate, n-C14:0) (EC 3.1.1.5), encoded by LLMG_RS04770.
- 2-tetradec-7-enoyl-sn-glycerol 3-phosphate + H2O → Glycerol 3-phosphate + 2 H+ + tetradecenoate (n-C14:1) in the cytoplasm. Lysophospholipase L2 (2-acylglycerophosphotidate, n-C14:1) (EC 3.1.1.5), encoded by LLMG_RS04770.
- 2-hexadecanoyl-sn-glycerol 3-phosphate + H2O → Glycerol 3-phosphate + 2 H+ + Hexadecanoate (n-C16:0) in the cytoplasm. Lysophospholipase L2 (2-acylglycerophosphotidate, n-C16:0) (EC 3.1.1.5), encoded by LLMG_RS04770.
- 2-hexadec-9-enoyl-sn-glycerol 3-phosphate + H2O → Glycerol 3-phosphate + 2 H+ + Hexadecenoate (n-C16:1) in the cytoplasm. Lysophospholipase L2 (2-acylglycerophosphotidate, n-C16:1) (EC 3.1.1.5), encoded by LLMG_RS04770.
- 2-octadecanoyl-sn-glycerol 3-phosphate + H2O → Glycerol 3-phosphate + 2 H+ + octadecanoate (n-C18:0) in the cytoplasm. Lysophospholipase L2 (2-acylglycerophosphotidate, n-C18:0) (EC 3.1.1.5), encoded by LLMG_RS04770.
- 2-octadec-11-enoyl-sn-glycerol 3-phosphate + H2O → Glycerol 3-phosphate + 2 H+ + octadecenoate (n-C18:1) in the cytoplasm. Lysophospholipase L2 (2-acylglycerophosphotidate, n-C18:1) (EC 3.1.1.5), encoded by LLMG_RS04770.
- 2-Acyl-sn-glycero-3-phosphoethanolamine (n-C12:0) + H2O → laurate + sn-Glycero-3-phosphoethanolamine + H+ in the cytoplasm. Lysophospholipase L2 (2-acylglycerophosphoethanolamine, n-C12:0) (EC 3.1.1.5), encoded by LLMG_RS04770.
- 2-Acyl-sn-glycero-3-phosphoethanolamine (n-C14:0) + H2O → sn-Glycero-3-phosphoethanolamine + H+ + tetradecanoate (n-C14:0) in the cytoplasm. Lysophospholipase L2 (2-acylglycerophosphoethanolamine, n-C14:0) (EC 3.1.1.5), encoded by LLMG_RS04770.
- 2-Acyl-sn-glycero-3-phosphoethanolamine (n-C14:1) + H2O → sn-Glycero-3-phosphoethanolamine + H+ + tetradecenoate (n-C14:1) in the cytoplasm. Lysophospholipase L2 (2-acylglycerophosphoethanolamine, n-C14:1) (EC 3.1.1.5), encoded by LLMG_RS04770.
- 2-Acyl-sn-glycero-3-phosphoethanolamine (n-C16:0) + H2O → sn-Glycero-3-phosphoethanolamine + H+ + Hexadecanoate (n-C16:0) in the cytoplasm. Lysophospholipase L2 (2-acylglycerophosphoethanolamine, n-C16:0) (EC 3.1.1.5), encoded by LLMG_RS04770.
- 2-Acyl-sn-glycero-3-phosphoethanolamine (n-C16:1) + H2O → sn-Glycero-3-phosphoethanolamine + H+ + Hexadecenoate (n-C16:1) in the cytoplasm. Lysophospholipase L2 (2-acylglycerophosphoethanolamine, n-C16:1) (EC 3.1.1.5), encoded by LLMG_RS04770.
- 2-Acyl-sn-glycero-3-phosphoethanolamine (n-C18:0) + H2O → sn-Glycero-3-phosphoethanolamine + H+ + octadecanoate (n-C18:0) in the cytoplasm. Lysophospholipase L2 (2-acylglycerophosphoethanolamine, n-C18:0) (EC 3.1.1.5), encoded by LLMG_RS04770.
- 2-Acyl-sn-glycero-3-phosphoethanolamine (n-C18:1) + H2O → sn-Glycero-3-phosphoethanolamine + H+ + octadecenoate (n-C18:1) in the cytoplasm. Lysophospholipase L2 (2-acylglycerophosphoethanolamine, n-C18:1) (EC 3.1.1.5), encoded by LLMG_RS04770.
- 2-Acyl-sn-glycero-3-phosphoglycerol (n-C12:0) + H2O → laurate + Glycerophosphoglycerol + H+ in the cytoplasm. Lysophospholipase L2 (2-acylglycerophosphoglycerol, n-C12:0) (EC 3.1.1.5), encoded by LLMG_RS04770.
- 2-Acyl-sn-glycero-3-phosphoglycerol (n-C14:0) + H2O → Glycerophosphoglycerol + H+ + tetradecanoate (n-C14:0) in the cytoplasm. Lysophospholipase L2 (2-acylglycerophosphoglycerol, n-C14:0) (EC 3.1.1.5), encoded by LLMG_RS04770.
- 2-Acyl-sn-glycero-3-phosphoglycerol (n-C14:1) + H2O → Glycerophosphoglycerol + H+ + tetradecenoate (n-C14:1) in the cytoplasm. Lysophospholipase L2 (2-acylglycerophosphoglycerol, n-C14:1) (EC 3.1.1.5), encoded by LLMG_RS04770.
- 2-Acyl-sn-glycero-3-phosphoglycerol (n-C16:0) + H2O → Glycerophosphoglycerol + H+ + Hexadecanoate (n-C16:0) in the cytoplasm. Lysophospholipase L2 (2-acylglycerophosphoglycerol, n-C16:0) (EC 3.1.1.5), encoded by LLMG_RS04770.
- 2-Acyl-sn-glycero-3-phosphoglycerol (n-C16:1) + H2O → Glycerophosphoglycerol + H+ + Hexadecenoate (n-C16:1) in the cytoplasm. Lysophospholipase L2 (2-acylglycerophosphoglycerol, n-C16:1) (EC 3.1.1.5), encoded by LLMG_RS04770.
- 2-Acyl-sn-glycero-3-phosphoglycerol (n-C18:0) + H2O → Glycerophosphoglycerol + H+ + octadecanoate (n-C18:0) in the cytoplasm. Lysophospholipase L2 (2-acylglycerophosphoglycerol, n-C18:0) (EC 3.1.1.5), encoded by LLMG_RS04770.
- 2-Acyl-sn-glycero-3-phosphoglycerol (n-C18:1) + H2O → Glycerophosphoglycerol + H+ + octadecenoate (n-C18:1) in the cytoplasm. Lysophospholipase L2 (2-acylglycerophosphoglycerol, n-C18:1) (EC 3.1.1.5), encoded by LLMG_RS04770.

Subsystem: Glycerophospholipid metabolism